Sulfur metabolism in Homo sapiens
Subsystem of blankName (saracardoso/Metabolic_Models), a genome-scale metabolic model of Homo sapiens. It holds 8 reactions and 7 genes.

1. MAR03861, EC 2.6.1.1
   3-sulfinoalanine + AKG + H+ => 3-sulfinylpyruvic acid + glutamate  (cytosol)
   Genes: GOT1
   KEGG R02619 Closed in the default model.

2. MAR03851
   3-sulfinylpyruvic acid + H2O => H+ + pyruvate + sulfite  (cytosol)
   KEGG R04861; MetaNetX MNXR109172 Closed in the default model.

3. MAR03866
   3-sulfinylpyruvic acid + H2O => H+ + pyruvate + sulfite  (mitochondria)
   KEGG R04861 Closed in the default model.

4. MAR03915, EC 2.1.1.8
   SAM + THF => 5-methyl-THF + SAH  (cytosol)
   Genes: HNMT Closed in the default model.

5. MAR04084, EC 3.1.3.7
   H2O + PAP => AMP + Pi  (cytosol)
   Genes: BPNT2 or BPNT1
   Evidence: PMID 10224133
   KEGG R00188; MetaNetX MNXR96321

6. MAR04187, EC 3.1.3.7
   H2O + PAPS => adenylyl sulfate + Pi  (cytosol)
   Genes: BPNT2 or BPNT1
   Evidence: PMID 10224133
   KEGG R00508; MetaNetX MNXR96322 Closed in the default model.

7. MAR04701, EC 1.5.8.4
   dimethylglycine + H+ + SAH => SAM + sarcosine  (cytosol)
   Genes: SARDH or DMGDH
   KEGG R07243; MetaNetX MNXR110928 Closed in the default model.

8. MAR04840, EC 1.1.1.50
   H2O + H2S2O3 => 2 H+ + H2S + sulfate  (cytosol)
   Genes: AKR1C4
   KEGG R00864; MetaNetX MNXR105387 Closed in the default model.